One subsystem of AH_model (Danielmoraisg/Master-degree), a genome-scale metabolic model of an organism or community that the file does not name: 3 reactions and 3 genes.

reaction | equation | compartment | EC | gene rule | PMID
R01513 C3 (3-Phospho-D-glycerate+NAD+=>3-Phosphonooxypyruvate+NADH+H+) | C00003_NAD+ + C00197_3-Phospho-D-glycerate → C00004_NADH + C03232_3-Phosphonooxypyruvate + C00080_H+ | cytoplasmic | 1.1.1.95 | SER33_KLULA_KLLA0C09306g | -
R04173 C3 (3-Phosphonooxypyruvate+L-Glutamate=>O-Phospho-L-serine+2-Oxoglutarate) | C03232_3-Phosphonooxypyruvate + C00025_L-Glutamate → C01005_O-Phospho-L-serine + C00026_2-Oxoglutarate | cytoplasmic | 2.6.1.52 | SER1_KLULA_KLLA0C04818g | -
R00582 C3 (O-Phospho-L-serine+H2O=>L-Serine+Orthophosphate) | C00001 + C01005_O-Phospho-L-serine → C00065_L-Serine + C00009_Orthophosphate | cytoplasmic | 3.1.3.3 | SER2_KLULA_KLLA0E16369g | -

Subsystem: Glycine, serine and threonine metabolism and Methane metabolism